Gamma-aminobutyrate (GABA) shunt in an organism or community that the file does not name
Subsystem of Opt83333_1.gapfilled (migp11/consistency-analysis), a genome-scale metabolic model of an organism or community that the file does not name. It holds 5 reactions and 7 genes.

1. rxn05126, EC 1.2.1.-
   H2O + NAD + gamma-glutamyl-gamma-butyraldehyde <-> 2 H+ + gamma-Glutamyl-GABA + NADH  (cytosol)
   Genes: peg.1288

2. gamma-glutamyl-gamma aminobutyric acid dehydrogenase (rxn05127), EC 1.2.1.-
   H2O + gamma-glutamyl-gamma-butyraldehyde + NADP <-> 2 H+ + gamma-Glutamyl-GABA + NADPH  (cytosol)
   Genes: peg.1288

3. 4-Aminobutanoate:2-oxoglutarate aminotransferase (rxn01204), EC 2.6.1.19
   2-Oxoglutarate + GABA <-> 4-Oxobutanoate + DL-Glutaminic acid  (cytosol)
   Genes: (peg.1290) or (peg.2623)

4. L-Glutamate 1-carboxy-lyase (rxn00194), EC 4.1.1.15
   H+ + DL-Glutaminic acid -> CO2 + GABA  (cytosol)
   Genes: (peg.1480) or (peg.3450)

5. Succinate-semialdehyde:NADP+ oxidoreductase (rxn00509), EC 1.2.1.16, 1.2.1.79
   4-Oxobutanoate + H2O + NADP <-> Succinate + 2 H+ + NADPH  (cytosol)
   Genes: (peg.1512) or (peg.2622)

Genes: peg.1290, peg.2623, peg.1288, peg.1480, peg.3450, peg.1512, peg.2622